Vitamin B12 metabolism in Helicobacter pylori HPAG1
Subsystem of AGORA2 Helicobacter pylori HPAG1, a genome-scale metabolic model of Helicobacter pylori HPAG1, version 2.01. It holds 11 reactions and 2 genes.
Reactions are grouped by the subsystem they have in other AGORA2 strains.

1. Cobinamide adenyltransferase, EC 2.5.1.17
   ATP + Cobinamide + proton <=> Adenosyl cobinamide + triphosphate(5-)  (cytoplasm)

2. Adenosyl cobinamide kinase, EC 2.7.1.156
   Adenosyl cobinamide + ATP => Adenosyl cobinamide phosphate + ADP + proton  (cytoplasm)

3. Adenosyl cobinamide phosphate guanyltransferase, EC 2.7.1.156
   Adenosyl cobinamide phosphate + GTP + proton => Adenosine-GDP-cobinamide + Diphosphate  (cytoplasm)

4. Adenosylcobalamin 5-phosphate synthase, EC 3.1.3.73
   Adenosine-GDP-cobinamide + N1-(alpha-D-ribosyl)-5,6-dimethylbenzimidazole => Adenosylcobalamin + GMP + proton  (cytoplasm)

5. Coenzyme B12 biosynthesis/Uroporphyrinogen III to Coenzyme B12
   2 ATP + 2 L-glutamine + 2 Water + Hydrogenobyrinate => 2 ADP + 2 L-glutamate + 2 proton + Hydrogenobyrinate a,c diamide + 2 hydrogenphosphate  (cytoplasm)
   Genes: WP_041200170.1

6. Oxygen Independent coproporphyrinogen-III oxidase, EC 1.3.99.22
   2 S-Adenosyl-L-methionine + Coproporphyrinogen III => 2 Carbon dioxide + 2 5-Deoxyadenosine + 2 L-methionine + Protoporphyrinogen IX  (cytoplasm)
   Genes: HPAG1_RS03285

7. protoporphyrinogen oxidase (anaerobic), EC 1.3.3.4
   3 Fumarate + Protoporphyrinogen IX => Protoporphyrin + 3 Succinate  (cytoplasm)

8. alpha-ribazole 5-phosphate phosphatase, EC 3.1.3.-
   N1-(5-Phospho-alpha-D-ribosyl)-5,6-dimethylbenzimidazole + Water => hydrogenphosphate + N1-(alpha-D-ribosyl)-5,6-dimethylbenzimidazole  (cytoplasm)

9. uroporphyrinogen methyltransferase, EC 2.1.1.107
   2 S-Adenosyl-L-methionine + Uroporphyrinogen III => 2 S-Adenosyl-L-homocysteine + dihydrosirohydrochlorin + proton  (cytoplasm)

10. sirohydrochlorin dehydrogenase (NAD), EC 1.3.1.76, 2.1.1.107
   dihydrosirohydrochlorin + Nicotinamide adenine dinucleotide => proton + Nicotinamide adenine dinucleotide - reduced + sirohydrochlorin  (cytoplasm)

11. sirohydrochlorin ferrochelatase, EC 2.1.1.107, 1.3.1.76, 4.99.1.4
   Fe2+ + sirohydrochlorin => 3 proton + Siroheme  (cytoplasm)

Genes: WP_041200170.1, HPAG1_RS03285